Biopterin metabolism in Homo sapiens
Subsystem of blankName (saracardoso/Metabolic_Models), a genome-scale metabolic model of Homo sapiens. It holds 27 reactions and 12 genes.

1. MAR04160, EC 3.5.4.16
   GTP + H2O → 6-[(1S,2R)-1,2-dihydroxy-3-triphosphooxypropyl]-7,8-dihydropterin + formate + H+  (cytosol)
   Genes: GCH1
   Evidence: PMID 10727395

2. MAR04163, EC 4.2.3.12
   6-[(1S,2R)-1,2-dihydroxy-3-triphosphooxypropyl]-7,8-dihydropterin → 6-pyruvoyltetrahydropterin + triphosphate  (cytosol)
   Genes: PTS
   Evidence: PMID 7493990

3. MAR04165, EC 1.1.1.153
   6-pyruvoyltetrahydropterin + 2 H+ + 2 NADPH ⇌ 2 NADP+ + tetrahydrobiopterin  (cytosol)
   Genes: SPR

4. MAR04523, EC 1.5.1.34
   dihydrobiopterin + H+ + NADPH ⇌ NADP+ + tetrahydrobiopterin  (cytosol)
   Genes: QDPR
   Evidence: PMID 7317032

5. L-Tryptophan, Tetrahydrobiopterin:Oxygen Oxidoreductase (5-Hydroxylating), EC 1.14.16.4
   O2 + tetrahydrobiopterin + tryptophan → 5-hydroxy-L-tryptophan + dihydrobiopterin + H2O  (cytosol)
   Genes: TPH1 or TPH2 Closed in the default model.

6. MAR08740
   5-methyl-THF + dihydrobiopterin → 5,10-methylene-THF + H+ + tetrahydrobiopterin  (cytosol)

7. MAR04166, EC 1.1.1.153, 1.1.1.220
   6-pyruvoyltetrahydropterin + H+ + NADPH → 6-lactoyl-5,6,7,8-tetrahydropterin + NADP+  (cytosol)
   Genes: SPR
   Evidence: PMID 1883349, 2511841

8. MAR04167, EC 1.1.1.153
   6-lactoyl-5,6,7,8-tetrahydropterin + H+ + NADPH → NADP+ + tetrahydrobiopterin  (cytosol)
   Genes: SPR
   Evidence: PMID 1883349

9. MAR04816, EC 3.1.3.1
   6-[(1S,2R)-1,2-dihydroxy-3-triphosphooxypropyl]-7,8-dihydropterin + 3 H2O → dihydroneopterin + 2 H+ + 3 Pi  (cytosol)
   Genes: ALPL or ALPP or ALPG or ALPI
   Evidence: PMID 1730777 Closed in the default model.

10. MAR04817, EC 3.5.4.16
   2,5-diamino-6-(5-triphosphoryl-3,4-trihydroxy-2-oxopentyl)-amino-4-oxopyrimidine ⇌ 6-[(1S,2R)-1,2-dihydroxy-3-triphosphooxypropyl]-7,8-dihydropterin + H2O  (cytosol)
   Genes: GCH1
   Evidence: PMID 10727395

11. MAR04833, EC 3.5.4.16
   2,5-diaminopyrimidine nucleoside triphosphate + formate + H+ ⇌ formamidopyrimidine nucleoside triphosphate + H2O  (cytosol)
   Genes: GCH1
   Evidence: PMID 10727395

12. MAR04162, EC 3.5.4.16
   GTP + H2O → 6-[(1S,2R)-1,2-dihydroxy-3-triphosphooxypropyl]-7,8-dihydropterin + formate + H+  (nucleus)
   Genes: GCH1
   Evidence: PMID 10727395

13. MAR04818, EC 3.5.4.16
   2,5-diamino-6-(5-triphosphoryl-3,4-trihydroxy-2-oxopentyl)-amino-4-oxopyrimidine ⇌ 6-[(1S,2R)-1,2-dihydroxy-3-triphosphooxypropyl]-7,8-dihydropterin + H2O  (nucleus)
   Genes: GCH1
   Evidence: PMID 10727395

14. MAR08738, EC 4.2.3.12
   6-[(1S,2R)-1,2-dihydroxy-3-triphosphooxypropyl]-7,8-dihydropterin → 6-pyruvoyltetrahydropterin + triphosphate  (nucleus)
   Genes: PTS

15. MAR08739, EC 1.1.1.153
   6-pyruvoyltetrahydropterin + 2 H+ + 2 NADPH → 2 NADP+ + tetrahydrobiopterin  (nucleus)
   Genes: SPR

16. MAR04834, EC 3.5.4.16
   2,5-diaminopyrimidine nucleoside triphosphate + formate + H+ ⇌ formamidopyrimidine nucleoside triphosphate + H2O  (nucleus)
   Genes: GCH1
   Evidence: PMID 10727395

17. MAR04169, EC 3.5.4.16
   GTP + H2O → formamidopyrimidine nucleoside triphosphate  (cytosol)
   Genes: GCH1
   Evidence: PMID 10727395

18. MAR04170, EC 3.5.4.16
   GTP + H2O → formamidopyrimidine nucleoside triphosphate  (nucleus)
   Genes: GCH1
   Evidence: PMID 10727395

19. MAR04539, EC 4.2.1.96
   4alpha-hydroxytetrahydrobiopterin ⇌ H2O + O2-4a-cyclic-tetrahydrobiopterin  (cytosol)
   Genes: PCBD2 or PCBD1
   Evidence: PMID 10727395, 8921004, 10727395, 10727395, 10727395

20. MAR04541, EC 4.2.1.96
   O2-4a-cyclic-tetrahydrobiopterin ⇌ quinonoid dihydrobiopterin  (cytosol)
   Genes: PCBD2 or PCBD1

21. MAR04543, EC 4.2.1.96
   4alpha-hydroxytetrahydrobiopterin ⇌ H2O + quinonoid dihydrobiopterin  (cytosol)
   Genes: PCBD2 or PCBD1
   Evidence: PMID 1988938, 1355046, 10727395

22. MAR04540, EC 4.2.1.96
   4alpha-hydroxytetrahydrobiopterin ⇌ H2O + O2-4a-cyclic-tetrahydrobiopterin  (nucleus)
   Genes: PCBD2 or PCBD1
   Evidence: PMID 10727395, 8921004, 10727395, 10727395, 10727395

23. MAR04542, EC 4.2.1.96
   O2-4a-cyclic-tetrahydrobiopterin ⇌ quinonoid dihydrobiopterin  (nucleus)
   Genes: PCBD2 or PCBD1
   Evidence: PMID 8921004

24. MAR04544, EC 4.2.1.96
   4alpha-hydroxytetrahydrobiopterin ⇌ H2O + quinonoid dihydrobiopterin  (nucleus)
   Genes: PCBD2 or PCBD1
   Evidence: PMID 1988938, 1355046, 10727395

25. MAR04835, EC 3.5.4.16
   2,5-diamino-6-(5-triphosphoryl-3,4-trihydroxy-2-oxopentyl)-amino-4-oxopyrimidine ⇌ 2,5-diaminopyrimidine nucleoside triphosphate  (cytosol)
   Genes: GCH1
   Evidence: PMID 10727395

26. MAR04836, EC 3.5.4.16
   2,5-diamino-6-(5-triphosphoryl-3,4-trihydroxy-2-oxopentyl)-amino-4-oxopyrimidine ⇌ 2,5-diaminopyrimidine nucleoside triphosphate  (nucleus)
   Genes: GCH1
   Evidence: PMID 10727395

27. MAR08538, EC 4.2.1.96
   4alpha-hydroxytetrahydrobiopterin → dihydrobiopterin + H2O  (cytosol)
   Genes: PCBD2 or PCBD1